One subsystem of Path2Models BMID000000140565, a genome-scale metabolic model of Yersinia enterocolitica subsp. palearctica serotype O:9 / biotype 3 (strain 105.5R(r)): 20 reactions and 24 genes.
The model assigns no subsystems; reactions are grouped by the KEGG pathway of their KEGG reaction, so a group may be only a fragment of its pathway. Arrows are two-way because the pipeline did not curate directions.

- H(+) + 2 pyruvate <-> CO(2) + 2-acetyllactate in the intracellular. pyruvate:pyruvate acetaldehydetransferase (decarboxylating) (EC 2.2.1.6, 4.1.3.18), encoded by YE105_C0146 or YE105_C0147 or YE105_C0777 or YE105_C0778 or YE105_C2119 or YE105_C2120 or YE105_C3736.
- H(+) + 2-acetyllactate + NADPH <-> NADP(+) + 2,3-dihydroxy-3-methylbutanoate in the intracellular. 2,3-Dihydroxy-3-methylbutanoate:NADP+ oxidoreductase (isomerizing) (EC 1.1.1.86), encoded by YE105_C0154.
- 2,3-dihydroxy-3-methylbutanoate <-> H2O + 3-methyl-2-oxobutanoate in the intracellular. 2,3-Dihydroxy-3-methylbutanoate hydro-lyase (EC 4.2.1.9), encoded by YE105_C0149.
- 3-methyl-2-oxobutanoate + L-glutamate <-> L-valine zwitterion + 2-oxoglutarate in the intracellular. L-Valine:2-oxoglutarate aminotransferase (EC 2.6.1.42, 2.6.1.6), encoded by YE105_C0148 or YE105_C2769 or YE105_C3889.
- (6R)-5,10-methylenetetrahydrofolate + H2O + 3-methyl-2-oxobutanoate <-> (6S)-5,6,7,8-tetrahydrofolate + 2-dehydropantoate in the intracellular. 5,10-Methylenetetrahydrofolate:3-methyl-2-oxobutanoate hydroxymethyltransferase (EC 2.1.2.11), encoded by YE105_C0835.
- H(+) + NADPH + 2-dehydropantoate <-> NADP(+) + (R)-pantoate in the intracellular. (R)-Pantoate:NADP+ 2-oxidoreductase (EC 1.1.1.169), encoded by YE105_C1114 or YE105_C1619.
- H(+) + diphosphate(3-) + AMP + (R)-pantothenate <-> beta-alanine zwitterion + ATP + (R)-pantoate in the intracellular. (R)-Pantoate:beta-alanine ligase (AMP-forming) (EC 6.3.2.1), encoded by YE105_C0834.
- H(+) + L-aspartate(1-) <-> CO(2) + beta-alanine zwitterion in the intracellular. L-aspartate 1-carboxy-lyase (beta-alanine-forming) (EC 4.1.1.11, 4.1.1.15), encoded by YE105_C3391 or YE105_C0833.
- H2O + (R)-pantothenate <-> beta-alanine zwitterion + (R)-pantoate in the intracellular. Pantothenate amidohydrolase (EC 3.5.1.22), encoded by YE105_C0834.
- H(+) + N-[(R)-4-phosphonatopantothenoyl]-L-cysteinate <-> CO(2) + D-pantetheine 4'-phosphate in the intracellular. N-[(R)-4'-Phosphopantothenoyl]-L-cysteine carboxy-lyase (EC 4.1.1.36), encoded by YE105_C0061.
- H2O + holo-[acyl-carrier protein] <-> apo-[acyl-carrier protein] + D-pantetheine 4'-phosphate in the intracellular. [Acyl-carrier-protein] 4'-pantetheine-phosphohydrolase (EC 3.1.4.14), encoded by YE105_C1094.
- CoA + apo-[acyl-carrier protein] <-> adenosine 3',5'-bisphosphate + holo-[acyl-carrier protein] in the intracellular. CoA:apo-[acyl-carrier-protein] pantetheinephosphotransferase (EC 2.7.8.-, 2.7.8.7), encoded by YE105_C3067.
- H(+) + D-pantetheine 4'-phosphate + ADP <-> pantetheine + ATP in the intracellular. ATP:pantothenate 4'-phosphotransferase (EC 2.7.1.33, 2.7.1.34), encoded by YE105_C0279.
- H(+) + ATP + D-pantetheine 4'-phosphate <-> diphosphate(3-) + 3'-dephospho-CoA(2-) in the intracellular. ATP:pantetheine-4'-phosphate adenylyltransferase (EC 2.7.7.3), encoded by YE105_C0066.
- H(+) + CoA + ADP <-> ATP + 3'-dephospho-CoA(2-) in the intracellular. ATP:dephospho-CoA 3'-phosphotransferase (EC 2.7.1.24), encoded by YE105_C0803.
- H2O + 3'-dephospho-CoA(2-) <-> 2 H(+) + AMP + D-pantetheine 4'-phosphate in the intracellular. Dephospho-CoA nucleotidohydrolase (EC 3.6.1.9), encoded by YE105_C0066.
- H(+) + diphosphate(3-) + AMP + N-[(R)-4-phosphonatopantothenoyl]-L-cysteinate <-> ATP + (R)-4'-phosphopantothenate + L-cysteine zwitterion in the intracellular. (R)-4'-Phosphopantothenate:L-cysteine ligase (EC 6.3.2.5), encoded by YE105_C0061.
- (R)-4'-phosphopantothenate + L-cysteine zwitterion + CTP(3-) <-> H(+) + diphosphate(3-) + CMP + N-[(R)-4-phosphonatopantothenoyl]-L-cysteinate in the intracellular. (R)-4'-Phosphopantothenate:L-cysteine ligase (EC 6.3.2.5), encoded by YE105_C0061.
- H(+) + N-[(R)-4-phosphonatopantothenoyl]-L-cysteinate + ADP <-> ATP + N-[(R)-pantothenoyl]-L-cysteinate in the intracellular. ATP:pantothenate 4'-phosphotransferase (EC 2.7.1.33), encoded by YE105_C0279.
- H(+) + (R)-4'-phosphopantothenate + ADP <-> ATP + (R)-pantothenate in the intracellular. ATP:pantothenate 4'-phosphotransferase (EC 2.7.1.33), encoded by YE105_C0279.

Genes: YE105_C0148, YE105_C2769, YE105_C3889, YE105_C0149, YE105_C0146, YE105_C0147, YE105_C0777, YE105_C0778, YE105_C2119, YE105_C2120, YE105_C3736, YE105_C0834, YE105_C3391, YE105_C0833, YE105_C0803, YE105_C3067, YE105_C1094, YE105_C0279, YE105_C0061, YE105_C1114, YE105_C1619, YE105_C0835, YE105_C0154, YE105_C0066

Subsystem: Pantothenate and CoA biosynthesis